One subsystem of AGORA2 Clostridium butyricum DSM 10702, a genome-scale metabolic model of Clostridium butyricum DSM 10702, version 2.01: 33 reactions and 28 genes.

1. Cobinamide adenyltransferase, EC 2.5.1.17
   ATP + Cobinamide + H+ <=> Adenosyl cobinamide + triphosphate(5-)  (cytosol)
   Genes: g.31994.CDS.12

2. Adenosyl cobinamide kinase, EC 2.7.1.156
   Adenosyl cobinamide + ATP => Adenosyl cobinamide phosphate + ADP + H+  (cytosol)
   Genes: g.31994.CDS.2076

3. Adenosyl cobinamide phosphate guanyltransferase, EC 2.7.1.156
   Adenosyl cobinamide phosphate + GTP + H+ => Adenosine-GDP-cobinamide + Diphosphate  (cytosol)
   Genes: 1316931.3.2201_35.peg

4. Adenosylcobalamin 5-phosphate synthase, EC 3.1.3.73
   Adenosine-GDP-cobinamide + N1-(alpha-D-ribosyl)-5,6-dimethylbenzimidazole => Adenosylcobalamin + GMP + H+  (cytosol)
   Genes: 1316931.3.2202_37.peg

5. cob(I)alamin adenosyltransferase, EC 2.5.1.17
   ATP + Cob(I)alamin + H+ <=> Adenosylcobalamin + triphosphate(5-)  (cytosol)
   Genes: g.31994.CDS.12

6. Adenosyl cobinamide kinase (GTP), EC 2.7.1.156
   Adenosyl cobinamide + GTP => Adenosyl cobinamide phosphate + GDP + H+  (cytosol)
   Genes: g.31994.CDS.2076

7. Precorrin-5 C1-methyltransferase, step 2
   S-Adenosyl-L-methionine + Cobalt-precorrin-5b => S-Adenosyl-L-homocysteine + cobalt-precorrin 6  (cytosol)
   Genes: 1316931.3.1614_13.peg

8. precorrin-6A reductase, EC 1.3.1.54
   cobalt-precorrin 6 + H+ + NADPH => cobalt-dihydro-precorrin 6 + NADP+  (cytosol)
   Genes: 1316931.3.1607_15.peg

9. precorrin-6Y C5,15-methyltransferase (decarboxylating), EC 2.1.1.132
   2 S-Adenosyl-L-methionine + cobalt-dihydro-precorrin 6 => 2 S-Adenosyl-L-homocysteine + CO2 + cobalt-precorrin 8 + H+  (cytosol)
   Genes: 1316931.3.1613_21.peg

10. precorrin-8X methylmutase, EC 5.4.1.2
   cobalt-precorrin 8 <=> Cobyrinate  (cytosol)
   Genes: 1316931.3.1616_24.peg

11. Cob(II)yrinate a,c-diamide synthase (glutamine-hydrolysing), EC 6.3.1.-
   2 ATP + Cobyrinate + 2 L-glutamine + H2O => 2 ADP + Cob(II)yrinate a,c diamide + 2 L-glutamate + H+ + Diphosphate  (cytosol)
   Genes: 1316931.3.1617_27.peg

12. Oxygen Independent coproporphyrinogen-III oxidase, EC 1.3.99.22
   2 S-Adenosyl-L-methionine + Coproporphyrinogen III => 2 CO2 + 2 5-Deoxyadenosine + 2 L-methionine + Protoporphyrinogen IX  (cytosol)

13. protoporphyrinogen oxidase (anaerobic), EC 1.3.3.4
   3 Fumarate + Protoporphyrinogen IX => Protoporphyrin + 3 Succinate  (cytosol)

14. cob(I)yrinic acid a,c-diamide adenosyltransferase, EC 2.5.1.17
   ATP + Cob(I)yrinate a,c diamide + H+ => Adenosyl cobyrinate diamide + triphosphate(5-)  (cytosol)
   Genes: 1316931.3.963_29.peg

15. adenosylcobyric acid synthase (glutamine-hydrolysing), EC 6.3.5.10
   Adenosyl cobyrinate diamide + 4 ATP + 4 L-glutamine + 4 H2O => adenosyl-cobyric acid + 4 ADP + 4 L-glutamate + 4 H+ + 4 phosphate  (cytosol)
   Genes: 1316931.3.1604.peg or 1316931.3.2205.peg

16. adenosylcobinamide-phosphate synthase, EC 6.3.1.10
   adenosyl-cobyric acid + D-1-Aminopropan-2-ol O-phosphate + ATP => Adenosyl cobinamide phosphate + ADP + H+ + phosphate  (cytosol)
   Genes: 1316931.3.1606_33.peg

17. precorrin-3B C17-methyltransferase, EC 2.1.1.131
   S-Adenosyl-L-methionine + Precorrin 3B => S-Adenosyl-L-homocysteine + 3 H+ + Precorrin 4  (cytosol)
   Genes: 1316931.3.1608_9.peg or 1316931.3.1609_9.peg

18. precorrin-4 C11-methyltransferase, EC 2.1.1.133
   S-Adenosyl-L-methionine + Precorrin 4 => S-Adenosyl-L-homocysteine + H+ + Precorrin 5  (cytosol)
   Genes: 1316931.3.1610.peg

19. precorrin-6A reductase, EC 1.3.1.54
   H+ + NADPH + Precorrin 6A => NADP+ + Precorrin 6B  (cytosol)
   Genes: 1316931.3.1607_15.peg

20. precorrin-6Y C5,15-methyltransferase (decarboxylating), EC 2.1.1.132
   2 S-Adenosyl-L-methionine + Precorrin 6B => 2 S-Adenosyl-L-homocysteine + CO2 + 2 H+ + Precorrin 8  (cytosol)
   Genes: 1316931.3.1612_17.peg

21. precorrin-8X methylmutase, EC 5.4.1.2
   H+ + Precorrin 8 => Hydrogenobyrinate  (cytosol)
   Genes: 1316931.3.1616_24.peg

22. Hydrogenobyrinate  <=> Hydrogenobyrinate a,c diamide, EC 6.3.5.9, 6.3.5.11
   2 ATP + 2 L-glutamine + H2O + Hydrogenobyrinate => 2 ADP + 2 L-glutamate + H+ + Hydrogenobyrinate a,c diamide + Diphosphate  (cytosol)
   Genes: 1316931.3.1617_27.peg

23. alpha-ribazole 5-phosphate phosphatase, EC 3.1.3.-
   N1-(5-Phospho-alpha-D-ribosyl)-5,6-dimethylbenzimidazole + H2O => phosphate + N1-(alpha-D-ribosyl)-5,6-dimethylbenzimidazole  (cytosol)
   Genes: g.31994.CDS.2594

24. threonine-phosphate decarboxylase, EC 4.1.1.81
   H+ + L-Threonine O-3-phosphate => D-1-Aminopropan-2-ol O-phosphate + CO2  (cytosol)
   Genes: 1316931.3.1605.peg

25. uroporphyrinogen methyltransferase, EC 2.1.1.107
   2 S-Adenosyl-L-methionine + Uroporphyrinogen III => 2 S-Adenosyl-L-homocysteine + dihydrosirohydrochlorin + H+  (cytosol)
   Genes: g.31994.CDS.1051

26. precorrin-2 C20-methyltransferase, EC 2.1.1.130
   S-Adenosyl-L-methionine + dihydrosirohydrochlorin => S-Adenosyl-L-homocysteine + H+ + Precorrin 3 A  (cytosol)
   Genes: 1316931.3.1611.peg

27. sirohydrochlorin dehydrogenase (NAD), EC 1.3.1.76, 2.1.1.107
   dihydrosirohydrochlorin + NAD+ => H+ + NADH + sirohydrochlorin  (cytosol)
   Genes: 1316931.3.1586_2.peg or 1316931.3.1588_1.peg

28. sirohydrochlorin cobaltochelatase, irreversible, EC 4.99.1.3
   Co2+ + sirohydrochlorin => cobalt-precorrin 2 + H+  (cytosol)
   Genes: 1316931.3.1618_3.peg

29. precorrin-2 C20-methyltransferase, EC 2.1.1.130
   S-Adenosyl-L-methionine + cobalt-precorrin 2 => S-Adenosyl-L-homocysteine + cobalt-precorrin 3 + H+  (cytosol)
   Genes: g.31994.CDS.1715

30. precorrin-3B C17-methyltransferase, EC 2.1.1.131
   S-Adenosyl-L-methionine + cobalt-precorrin 3 => S-Adenosyl-L-homocysteine + cobalt-precorrin 4  (cytosol)
   Genes: 1316931.3.1608_9.peg or 1316931.3.1609_9.peg

31. precorrin-4 C11-methyltransferase, EC 2.1.1.133
   S-Adenosyl-L-methionine + cobalt-precorrin 4 => S-Adenosyl-L-homocysteine + cobalt-precorrin 5 + H+  (cytosol)
   Genes: g.31994.CDS.1913

32. precorrin-5 C1-methyltransferase, EC 2.1.1.-
   S-Adenosyl-L-methionine + cobalt-precorrin 5 + H2O => Acetaldehyde + S-Adenosyl-L-homocysteine + cobalt-precorrin 6 + H+  (cytosol)
   Genes: g.31994.CDS.1972

33. sirohydrochlorin ferrochelatase, EC 2.1.1.107, 1.3.1.76, 4.99.1.4
   Fe2+ + sirohydrochlorin => 3 H+ + Siroheme  (cytosol)
   Genes: g.31994.CDS.1119

Subsystem: Vitamin B12 metabolism